One subsystem of iCBI665 (EarthToMooney/scRBA), a genome-scale metabolic model of an organism or community that the file does not name: 4 reactions and 3 genes.
The model file names no subsystems; reactions are grouped by the subsystem or pathway that their identifiers have in BiGG, VMH, KEGG or MetaCyc, so a group may be only a fragment of its pathway.

1. Aldehyde dehydrogenase (NAD+), EC 1.2.1.3
   H2O + NAD + 3 Oxo 2 methylpropanoate => 2 H plus + NADH + Methylmalonate  (cytosol_0)
   Genes: CLO1313_RS14795_CDS_1 [CLO1313_RS14795]

2. Enoyl-coa hydratase, 3-Hydroxyisovaleryl-CoA forming, EC 4.2.1.17
   3 Hydroxyisovaleryl CoA <=> H2O + H plus + Dimethylacryloyl CoA  (cytosol_0)
   Genes: CLO1313_RS11745_CDS_1 [CLO1313_RS11745]

3. 2 Methylprop 2 enoyl CoA  2 Methylbut 2 enoyl CoA, EC 4.2.1.17
   2 methyl 3 hydroxy butyryl CoA <=> H2O + Tiglyl CoA  (cytosol_0)
   Genes: CLO1313_RS11745_CDS_1 [CLO1313_RS11745]

4. Methylmalonate-semialdehyde dehydrogenase (acylating), EC 1.2.1.27
   NAD + CoA + 3 Oxo 2 methylpropanoate => CO2 + NADH + Propionyl CoA  (cytosol_0)
   Genes: Unknown [U]

Genes: CLO1313_RS14795_CDS_1, CLO1313_RS11745_CDS_1, Unknown

Subsystem: Valine, leucine and isoleucine degradation